One subsystem of allOutput (diCenzo-GC/S_meliloti_pSymA_swapping), a genome-scale metabolic model of an organism or community that the file does not name: 7 reactions and 9 genes.
The model file names no subsystems; reactions are grouped by the subsystem or pathway that their identifiers have in BiGG, VMH, KEGG or MetaCyc, so a group may be only a fragment of its pathway.

- H+ + 4-Carboxymuconolactone → 3-oxoadipate-enol-lactone + CO2 in the cytosol. 4-Carboxymuconolactone carboxy-lyase (EC 4.1.1.44), encoded by smb20578.
- 3-oxoadipate-enol-lactone + H2O → H+ + 3-Oxoadipate in the cytosol. 4-Carboxymethylbut-3-en-4-olide enol-lactonohydrolase (EC 3.1.1.24), encoded by smb20579.
- Succinyl-CoA + 3-Oxoadipate ⇌ Succinate + 3-Oxoadipyl-CoA in the cytosol. Succinyl-CoA:3-oxoadipate CoA-transferase (EC 2.8.3.6), encoded by smb20587 and smb20588.
- O2 + Protocatechuate → 2 H+ + 3-Carboxy-cis,cis-muconate in the cytosol. Protocatechuate:oxygen 3,4-oxidoreductase (decyclizing) (EC 1.13.11.3), encoded by smb20577 and smb20576.
- 4-Carboxymuconolactone ⇌ H+ + 3-Carboxy-cis,cis-muconate in the cytosol. 2-Carboxy-2,5-dihydro-5-oxofuran-2-acetate lyase (decyclizing) (EC 5.5.1.2), encoded by smb20575.
- 2-Hydroxymuconate → 4-Oxalocrotonate in the cytosol. 4-oxalocrotonate tautomerase (EC 5.3.2.-, 5.3.2.6), encoded by smb20209.
- NADP + (S)-3-Hydroxybutyryl-CoA ⇌ H+ + NADPH + Acetoacetyl-CoA in the cytosol. (S)-3-Hydroxybutanoyl-CoA:NADP+ oxidoreductase (EC 1.1.1.157), encoded by smc00727.

Genes: smb20578, smb20577, smb20576, smb20575, smb20209, smc00727, smb20579, smb20587, smb20588

Subsystem: Benzoate degradation